Histidine metabolism in an organism or community that the file does not name
Subsystem of MEint1363 (joshamilton/Hamilton_acI_2017), a genome-scale metabolic model of an organism or community that the file does not name. It holds 11 reactions and 15 genes.
The model file names no subsystems; reactions are grouped by the subsystem or pathway that their identifiers have in BiGG, VMH, KEGG or MetaCyc, so a group may be only a fragment of its pathway.

reaction | equation | compartment | EC | gene rule | PMID
rxn02160_c: L-Histidinol-phosphate phosphohydrolase | L-histidinol-phosphate → L-Histidinol | cytosol | 3.1.3.15 | MEint1363_CDS_1830 | -
rxn02159_c: L-Histidinol:NAD+ oxidoreductase | L-Histidinol ⇌ L-Histidinal | cytosol | 1.1.1.23 | MEint1363_CDS_1572 | -
rxn00863_c: L-Histidinal:NAD+ oxidoreductase | L-Histidinal → L-Histidine | cytosol | 1.1.1.23 | MEint1363_CDS_1572 | -
rxn02853_c: Imidazole acetaldehyde:NAD+ oxidoreductase | Imidazole acetaldehyde → 4-Imidazoleacetate | cytosol | 1.2.1.3 | MEint1363_CDS_1006 or MEint1363_CDS_996 or MEint1363_CDS_997 or MEint1363_CDS_1005 or MEint1363_CDS_1304 | -
rxn02320_c: 5-Amino-2-oxopentanoate:2-oxoglutarate aminotransferase | L-histidinol-phosphate ⇌ imidazole acetol-phosphate | cytosol | 2.6.1.9 | MEint1363_CDS_1571 and unknown gene | -
rxn00789_c: 1-(5-Phospho-D-ribosyl)-ATP:pyrophosphate phosphoribosyl-transferase | ATP + PRPP → Phosphoribosyl-ATP | cytosol | 2.4.2.17 | MEint1363_CDS_1742 | -
rxn02834_c: Phosphoribosyl-ATP pyrophosphohydrolase | Phosphoribosyl-ATP → Phosphoribosyl-AMP | cytosol | 3.6.1.31 | MEint1363_CDS_1743 and MEint1363_CDS_1566 | -
rxn02835_c: 1-(5-phospho-D-ribosyl)-AMP 1,6-hydrolase | Phosphoribosyl-AMP ⇌ phosphoribosylformiminoaicar-phosphate | cytosol | 3.5.4.19 | MEint1363_CDS_1743 and MEint1363_CDS_1566 | -
rxn03175_c: N-(5'-Phospho-D-ribosylformimino)-5-amino-1- | phosphoribosylformiminoaicar-phosphate ⇌ phosphoribulosylformimino-AICAR-phosphate | cytosol | 5.3.1.16 | MEint1363_CDS_1568 | -
rxn03135_c: Imidazole-glycerol-3-phosphate synthase | phosphoribulosylformimino-AICAR-phosphate → D-erythro-imidazol-glycerol-phosphate + AICAR | cytosol | 2.4.2.-, 4.1.3.-, 4.3.2.10 | MEint1363_CDS_1567 and MEint1363_CDS_1569 | -
rxn02473_c: D-erythro-1-(Imidazol-4-yl)glycerol 3-phosphate hydro-lyase | D-erythro-imidazol-glycerol-phosphate → imidazole acetol-phosphate | cytosol | 4.2.1.19 | MEint1363_CDS_1570 | -

Genes: MEint1363_CDS_1830, MEint1363_CDS_1006, MEint1363_CDS_996, MEint1363_CDS_997, MEint1363_CDS_1005, MEint1363_CDS_1304, MEint1363_CDS_1743, MEint1363_CDS_1566, MEint1363_CDS_1568, MEint1363_CDS_1571, MEint1363_CDS_1572, MEint1363_CDS_1570, MEint1363_CDS_1742, MEint1363_CDS_1567, MEint1363_CDS_1569